# Metabolic pathways - Archaeon GW2011_AR10 (part 2 of 2)
KEGG pathway agw01100
Organism: Archaeon GW2011_AR10 (Prokaryotes > Archaea > unclassified Archaea)
Derived from the reference map by orthology, which does not show that the pathway is active here.

## Ornithine-ammonia cycle (module M00978, partly present)
(3) Carbamoyl phosphate <=> L-Citrulline. Carbamoyl phosphate + L-Ornithine <=> Orthophosphate + L-Citrulline (R01398, EC 2.1.3.3). Catalysed by ornithine carbamoyltransferase: QT03_C0001G0210.
(4) L-Citrulline <=> N-(L-Arginino)succinate. Reaction R01954. No gene is listed for this step.
(5) N-(L-Arginino)succinate <=> L-Arginine. Reaction R01086. No gene is listed for this step.
(6) L-Arginine <=> CO2 + Ammonia. Reaction R13308. No gene is listed for this step.

## UDP-GalNAc biosynthesis, Fru-6P => UDP-GalNAc (module M01002, partly present)
(1) D-Fructose 6-phosphate <=> D-Glucosamine 6-phosphate. Reaction R00768 (QT03_C0001G0480), as in step 1 of module M00909.
(2) D-Glucosamine 6-phosphate <=> D-Galactosamine 6-phosphate. Reaction R12220. No gene is listed for this step.
(3) D-Galactosamine 6-phosphate <=> alpha-D-Galactosamine 1-phosphate. Reaction R12221. No gene is listed for this step.
(4) alpha-D-Galactosamine 1-phosphate <=> N-Acetyl-alpha-D-galactosamine 1-phosphate. Acetyl-CoA + alpha-D-Galactosamine 1-phosphate <=> CoA + N-Acetyl-alpha-D-galactosamine 1-phosphate (R12242, EC 2.3.1.276). Catalysed by UDP-N-acetylglucosamine diphosphorylase / glucose-1-phosphate thymidylyltransferase / UDP-N-acetylgalactosamine diphosphorylase / glucosamine-1-phosphate N-acetyltransferase / galactosamine-1-phosphate N-acetyltransferase: QT03_C0001G0478, QT03_C0001G1263.
(5) N-Acetyl-alpha-D-galactosamine 1-phosphate <=> UDP-N-acetyl-D-galactosamine. UTP + N-Acetyl-alpha-D-galactosamine 1-phosphate <=> Diphosphate + UDP-N-acetyl-D-galactosamine (R10183, EC 2.7.7.83). Catalysed by UDP-N-acetylglucosamine diphosphorylase / glucose-1-phosphate thymidylyltransferase / UDP-N-acetylgalactosamine diphosphorylase / glucosamine-1-phosphate N-acetyltransferase / galactosamine-1-phosphate N-acetyltransferase: QT03_C0001G0478, QT03_C0001G1263.

## Methionine degradation (module M00035, partly present)
(1) L-Methionine <=> S-Adenosyl-L-methionine. Orthophosphate + Diphosphate + S-Adenosyl-L-methionine <=> ATP + L-Methionine + H2O (R00177, EC 2.5.1.6). Catalysed by S-adenosylmethionine synthetase: QT03_C0001G0239.
(2) S-Adenosyl-L-methionine <=> S-Adenosyl-L-homocysteine. Reaction R04858. No gene is listed for this step.
(3) S-Adenosyl-L-homocysteine <=> L-Homocysteine. S-Adenosyl-L-homocysteine + H2O <=> Adenosine + L-Homocysteine (R00192, EC 3.13.2.1). Catalysed by adenosylhomocysteinase: QT03_C0001G0352.
(4) L-Serine + L-Homocysteine <=> L-Cystathionine. Reaction R01290. No gene is listed for this step.

## Lipoic acid biosynthesis, plants and bacteria, octanoyl-ACP => dihydrolipoyl-E2/H (module M00881, partly present)
(1) Octanoyl-[acp] <=> [Lipoyl-carrier protein E2]-N6-octanoyl-L-lysine. Reaction R12427. No gene is listed for this step.
(2) [Lipoyl-carrier protein E2]-N6-octanoyl-L-lysine <=> Enzyme N6-(dihydrolipoyl)lysine. [Lipoyl-carrier protein E2]-N6-octanoyl-L-lysine + [Fe-S] cluster scaffold protein carrying a [4Fe-4S]2+ cluster + 2 S-Adenosyl-L-methionine + 2 Reduced [2Fe-2S] ferredoxin + 8 H+ <=> Enzyme N6-(dihydrolipoyl)lysine + [Fe-S] cluster scaffold protein + 2 Hydrogen sulfide + 4 Fe2+ + 2 L-Methionine + 2 5'-Deoxyadenosine + 2 Oxidized [2Fe-2S] ferredoxin (R12423, EC 2.8.1.8). Catalysed by lipoyl synthase: QT03_C0001G0816.
(3) From the substrate of step 1: Octanoyl-[acp] <=> [Glycine cleavage system H]-N6-octanoyl-L-lysine. Reaction R12428. No gene is listed for this step.
(4) [Glycine cleavage system H]-N6-octanoyl-L-lysine <=> Dihydrolipoylprotein. [Glycine cleavage system H]-N6-octanoyl-L-lysine + [Fe-S] cluster scaffold protein carrying a [4Fe-4S]2+ cluster + 2 S-Adenosyl-L-methionine + 2 Reduced [2Fe-2S] ferredoxin + 8 H+ <=> Dihydrolipoylprotein + [Fe-S] cluster scaffold protein + 2 Hydrogen sulfide + 4 Fe2+ + 2 L-Methionine + 2 5'-Deoxyadenosine + 2 Oxidized [2Fe-2S] ferredoxin (R12424, EC 2.8.1.8). Catalysed by lipoyl synthase: QT03_C0001G0816.

## GDP-DDmanHep biosynthesis, sedoheptulose-7P => GDP-DDmanHep (module M01028, partly present)
(1) Sedoheptulose 7-phosphate <=> D-glycero-alpha-D-manno-Heptose 7-phosphate (R09769, EC 5.3.1.28). Catalysed by D-sedoheptulose 7-phosphate isomerase: QT03_C0001G0605.
(2) D-glycero-alpha-D-manno-Heptose 7-phosphate <=> D-glycero-alpha-D-manno-Heptose 1,7-bisphosphate. D-glycero-alpha-D-manno-Heptose 7-phosphate + ATP <=> D-glycero-alpha-D-manno-Heptose 1,7-bisphosphate + ADP (R09770, EC 2.7.1.168). Catalysed by D-glycero-alpha-D-manno-heptose-7-phosphate kinase: QT03_C0001G0606.
(3) D-glycero-alpha-D-manno-Heptose 1,7-bisphosphate <=> D-glycero-alpha-D-manno-Heptose 1-phosphate. Reaction R09771. No gene is listed for this step.
(4) D-glycero-alpha-D-manno-Heptose 1-phosphate <=> GDP-D-glycero-alpha-D-manno-heptose. Reaction R09772. No gene is listed for this step.

## UDP-Xyl/L-Ara biosynthesis, UDP-Glc => UDP-Xyl => UDP-L-Ala (module M00997, partly present)
(1) UDP-glucose <=> UDP-glucuronate. UDP-glucose + H2O + 2 NAD+ <=> UDP-glucuronate + 2 NADH + 2 H+ (R00286, EC 1.1.1.22). Catalysed by UDPglucose 6-dehydrogenase: QT03_C0001G0614.
(2) UDP-glucuronate <=> UDP-D-xylose. UDP-glucuronate <=> UDP-D-xylose + CO2 (R01384, EC 4.1.1.35). Catalysed by UDP-glucuronate decarboxylase: QT03_C0001G0612.
(3) UDP-D-xylose <=> UDP-L-arabinose. Reaction R01473. No gene is listed for this step.

## GDP-D-Rha biosynthesis, GDP-Man => GDP-D-Rha (module M01018, partly present)
(1) GDP-mannose <=> GDP-4-dehydro-6-deoxy-D-mannose. Reaction R00888. No gene is listed for this step.
(2) GDP-4-dehydro-6-deoxy-D-mannose <=> GDP-6-deoxy-D-mannose. GDP-6-deoxy-D-mannose + NAD+ <=> GDP-4-dehydro-6-deoxy-D-mannose + NADH + H+ (R03397, EC 1.1.1.281). Catalysed by GDP-4-dehydro-6-deoxy-D-mannose reductase: QT03_C0001G0689. Alternatively: GDP-6-deoxy-D-mannose + NADP+ <=> GDP-4-dehydro-6-deoxy-D-mannose + NADPH + H+ (R03399, EC 1.1.1.281). Catalysed by GDP-4-dehydro-6-deoxy-D-mannose reductase: QT03_C0001G0689.

## Further reactions
3-Oxohexanoyl-CoA <=> Butanoyl-CoA + Acetyl-CoA. Acetyl-CoA + Butanoyl-CoA <=> CoA + 3-Oxohexanoyl-CoA (R01177, EC 2.3.1.9). Catalysed by acetyl-CoA C-acetyltransferase: QT03_C0001G1026.
Dolichyl phosphate <=> N-Acetyl-D-glucosaminyldiphosphodolichol. UDP-N-acetyl-alpha-D-glucosamine + Dolichyl phosphate <=> UMP + N-Acetyl-D-glucosaminyldiphosphodolichol (R05969, EC 2.7.8.15). Catalysed by UDP-N-acetylglucosamine--dolichyl-phosphate N-acetylglucosaminephosphotransferase: QT03_C0001G0538.
Acetyl-CoA <=> Pyruvate. 2 Reduced ferredoxin + Acetyl-CoA + CO2 + 2 H+ <=> 2 Oxidized ferredoxin + Pyruvate + CoA (R01196, EC 1.2.7.1). Catalysed by pyruvate ferredoxin oxidoreductase alpha subunit: QT03_C0001G0330; pyruvate ferredoxin oxidoreductase beta subunit: QT03_C0001G0331; pyruvate ferredoxin oxidoreductase delta subunit: QT03_C0001G0328; 2-oxoisovalerate/pyruvate ferredoxin oxidoreductase gamma subunit: QT03_C0001G0327.
Pyruvate <=> Phosphoenolpyruvate. ATP + Pyruvate + Orthophosphate <=> AMP + Phosphoenolpyruvate + Diphosphate (R00206, EC 2.7.9.1). Catalysed by pyruvate, orthophosphate dikinase: QT03_C0001G1021.
2-Oxoglutarate <=> L-Glutamate. L-Glutamate + NADP+ + H2O <=> 2-Oxoglutarate + Ammonia + NADPH + H+ (R00248, EC 1.4.1.3). Catalysed by glutamate dehydrogenase (NAD(P)+): QT03_C0001G0190.
GTP <=> Formamidopyrimidine nucleoside triphosphate. GTP + H2O <=> Formamidopyrimidine nucleoside triphosphate (R00428, EC 3.5.4.16). Catalysed by GTP cyclohydrolase IA: folE (QT03_C0001G0207).
Formamidopyrimidine nucleoside triphosphate <=> 2,5-Diaminopyrimidine nucleoside triphosphate. Formamidopyrimidine nucleoside triphosphate + H2O <=> 2,5-Diaminopyrimidine nucleoside triphosphate + Formate (R05046, EC 3.5.4.16). Catalysed by GTP cyclohydrolase IA: folE.
2,5-Diaminopyrimidine nucleoside triphosphate <=> 2,5-Diamino-6-(5'-triphosphoryl-3',4'-trihydroxy-2'-oxopentyl)-amino-4-oxopyrimidine (R05048, EC 3.5.4.16). Catalysed by GTP cyclohydrolase IA: folE.
2,5-Diamino-6-(5'-triphosphoryl-3',4'-trihydroxy-2'-oxopentyl)-amino-4-oxopyrimidine <=> 7,8-Dihydroneopterin 3'-triphosphate. 7,8-Dihydroneopterin 3'-triphosphate + H2O <=> 2,5-Diamino-6-(5'-triphosphoryl-3',4'-trihydroxy-2'-oxopentyl)-amino-4-oxopyrimidine (R04639, EC 3.5.4.16). Catalysed by GTP cyclohydrolase IA: folE.
6-(Hydroxymethyl)-7,8-dihydropterin <=> 6-Hydroxymethyl-7,8-dihydropterin diphosphate. ATP + 6-(Hydroxymethyl)-7,8-dihydropterin <=> AMP + 6-Hydroxymethyl-7,8-dihydropterin diphosphate (R03503, EC 2.7.6.3). Catalysed by 2-amino-4-hydroxy-6-hydroxymethyldihydropteridine diphosphokinase: QT03_C0001G0206.
Dihydropteroate <=> Dihydrofolate. ATP + Dihydropteroate + L-Glutamate <=> ADP + Orthophosphate + Dihydrofolate (R02237, EC 6.3.2.12, 6.3.2.17). Catalysed by dihydrofolate synthase / folylpolyglutamate synthase: QT03_C0001G0185.
Pyruvate <=> (S)-2-Acetolactate. (S)-2-Acetolactate + CO2 <=> 2 Pyruvate (R00226, EC 2.2.1.6). Catalysed by acetolactate synthase I/II/III large subunit: ilvB (QT03_C0001G0662).
3-Methyl-2-oxobutanoic acid <=> L-Valine. L-Valine + 2-Oxoglutarate <=> 3-Methyl-2-oxobutanoic acid + L-Glutamate (R01214, EC 2.6.1.42). Catalysed by branched-chain amino acid aminotransferase: ilvE (QT03_C0001G0400).
2-Oxobutanoate <=> (S)-2-Aceto-2-hydroxybutanoate. Pyruvate + 2-Oxobutanoate <=> (S)-2-Aceto-2-hydroxybutanoate + CO2 (R08648, EC 2.2.1.6). Catalysed by acetolactate synthase I/II/III large subunit: ilvB.
(S)-3-Methyl-2-oxopentanoic acid <=> L-Isoleucine. L-Isoleucine + 2-Oxoglutarate <=> (S)-3-Methyl-2-oxopentanoic acid + L-Glutamate (R02199, EC 2.6.1.42). Catalysed by branched-chain amino acid aminotransferase: ilvE.
L-Glutamate <=> L-Glutamyl-tRNA(Glu). tRNA(Glu) + L-Glutamate + ATP <=> L-Glutamyl-tRNA(Glu) + Diphosphate + AMP (R05578, EC 6.1.1.17). Catalysed by glutamyl-tRNA synthetase: gltX (QT03_C0001G0893).
AMP <=> D-Ribose 1,5-bisphosphate. AMP + Orthophosphate <=> Adenine + D-Ribose 1,5-bisphosphate (R10836, EC 2.4.2.57). Catalysed by AMP phosphorylase: QT03_C0001G0516.
CMP <=> D-Ribose 1,5-bisphosphate. CMP + Orthophosphate <=> Cytosine + D-Ribose 1,5-bisphosphate (R10837, EC 2.4.2.57). Catalysed by AMP phosphorylase: QT03_C0001G0516.
UMP <=> D-Ribose 1,5-bisphosphate. UMP + Orthophosphate <=> Uracil + D-Ribose 1,5-bisphosphate (R10838, EC 2.4.2.57). Catalysed by AMP phosphorylase: QT03_C0001G0516.
Adenylyl-[sulfur-carrier protein] <=> Thiocarboxy-[sulfur-carrier protein]. [Enzyme]-S-sulfanylcysteine + Adenylyl-[sulfur-carrier protein] + Reduced acceptor <=> AMP + Thiocarboxy-[sulfur-carrier protein] + [Enzyme]-cysteine + Acceptor (R07461, EC 2.8.1.4). Catalysed by tRNA uracil 4-sulfurtransferase: QT03_C0001G0828, QT03_C0001G1305.
N-Succinyl-LL-2,6-diaminoheptanedioate <=> LL-2,6-Diaminoheptanedioate. N-Succinyl-LL-2,6-diaminoheptanedioate + H2O <=> Succinate + LL-2,6-Diaminoheptanedioate (R02734, EC 3.5.1.18). Catalysed by succinyl-diaminopimelate desuccinylase: QT03_C0001G0438.
Cob(II)yrinate a,c diamide <=> Adenosyl cobyrinate a,c diamide. 2 ATP + 2 Cob(II)yrinate a,c diamide + [Reduced NADPH---hemoprotein reductase] <=> 2 Triphosphate + 2 Adenosyl cobyrinate a,c diamide + [Oxidized NADPH---hemoprotein reductase] (R12184, EC 2.5.1.17). Catalysed by cob(I)alamin adenosyltransferase: QT03_C0001G0109.
L-Leucine <=> 4-Methyl-2-oxopentanoate. L-Leucine + 2-Oxoglutarate <=> 4-Methyl-2-oxopentanoate + L-Glutamate (R01090, EC 2.6.1.42). Catalysed by branched-chain amino acid aminotransferase: ilvE.
Oxaloacetate <=> L-Aspartate. L-Aspartate + 2-Oxoglutarate <=> Oxaloacetate + L-Glutamate (R00355, EC 2.6.1.1). Catalysed by aspartate aminotransferase: QT03_C0001G0268.
Indoleglycerol phosphate <=> Indole. Indoleglycerol phosphate <=> Indole + D-Glyceraldehyde 3-phosphate (R02340, EC 4.2.1.20). Catalysed by tryptophan synthase alpha chain: trpA; tryptophan synthase beta chain: QT03_C0001G0413.
Thiamine <=> Thiamin diphosphate. ATP + Thiamine <=> AMP + Thiamin diphosphate (R00619, EC 2.7.6.2). Catalysed by thiamine pyrophosphokinase: QT03_C0001G0192.
Sedoheptulose 7-phosphate <=> D-glycero-beta-D-manno-Heptose 7-phosphate (R05645, EC 5.3.1.28). Catalysed by D-sedoheptulose 7-phosphate isomerase: QT03_C0001G0605.
L-Tyrosine <=> 3-(4-Hydroxyphenyl)pyruvate. L-Tyrosine + 2-Oxoglutarate <=> 3-(4-Hydroxyphenyl)pyruvate + L-Glutamate (R00734, EC 2.6.1.1). Catalysed by aspartate aminotransferase: QT03_C0001G0268.
Dephospho-CoA <=> CoA. ATP + Dephospho-CoA <=> ADP + CoA (R00130, EC 2.7.1.24). Catalysed by dephospho-CoA kinase: QT03_C0001G0995.
D-Glucose 1-phosphate <=> CDP-glucose. CTP + D-Glucose 1-phosphate <=> Diphosphate + CDP-glucose (R00956, EC 2.7.7.33). Catalysed by glucose-1-phosphate cytidylyltransferase: QT03_C0001G0577.
CDP-4-dehydro-6-deoxy-D-glucose <=> CDP-4-dehydro-3,6-dideoxy-D-glucose. CDP-4-dehydro-3,6-dideoxy-D-glucose + NAD+ + H2O <=> CDP-4-dehydro-6-deoxy-D-glucose + NADH + H+ (R03391, EC 1.17.1.1). Catalysed by CDP-4-dehydro-6-deoxyglucose reductase, E1: QT03_C0001G0593, QT03_C0001G0697.
CDP-4-dehydro-6-deoxy-D-glucose <=> CDP-4-dehydro-3,6-dideoxy-D-glucose. CDP-4-dehydro-3,6-dideoxy-D-glucose + NADP+ + H2O <=> CDP-4-dehydro-6-deoxy-D-glucose + NADPH + H+ (R03392, EC 1.17.1.1). Catalysed by CDP-4-dehydro-6-deoxyglucose reductase, E1: QT03_C0001G0593, QT03_C0001G0697.
CDP-3,6-dideoxy-D-glucose <=> CDP-3,6-dideoxy-D-mannose (R04266, EC 5.1.3.10). Catalysed by CDP-paratose 2-epimerase: QT03_C0001G0544.
UDP-N-acetyl-alpha-D-glucosamine <=> UDP-N-acetyl-2-amino-2-deoxy-D-glucuronate. UDP-N-acetyl-alpha-D-glucosamine + 2 NAD+ + H2O <=> UDP-N-acetyl-2-amino-2-deoxy-D-glucuronate + 2 NADH + 2 H+ (R00421, EC 1.1.1.136). Catalysed by UDP-N-acetyl-D-glucosamine dehydrogenase: QT03_C0001G0597.
UDP-2,3-diacetamido-2,3-dideoxy-alpha-D-glucuronate <=> UDP-2,3-diacetamido-2,3-dideoxy-alpha-D-mannuronate (R09600, EC 5.1.3.23). Catalysed by UDP-GlcNAc3NAcA epimerase: QT03_C0001G0650.
1D-myo-Inositol 3-phosphate <=> myo-Inositol. 1D-myo-Inositol 3-phosphate + H2O <=> myo-Inositol + Orthophosphate (R01187, EC 3.1.3.25). Catalysed by myo-inositol-1(or 4)-monophosphatase: QT03_C0001G0046.
Agmatine <=> Putrescine. Agmatine + H2O <=> Putrescine + Urea (R01157, EC 3.5.3.11). Catalysed by agmatinase: QT03_C0001G0936.
L-Arginine <=> Guanidinoacetate. L-Arginine + Glycine <=> L-Ornithine + Guanidinoacetate (R00565, EC 2.1.4.1). Catalysed by glycine amidinotransferase: QT03_C0001G0659.
UDP-alpha-D-galactose <=> UDP-glucose. UDP-glucose <=> UDP-alpha-D-galactose (R00291, EC 5.1.3.2). Catalysed by UDP-glucose 4-epimerase: QT03_C0001G0595, QT03_C0001G0611, QT03_C0001G0631.
Chorismate <=> Prephenate (R01715, EC 5.4.99.5). Catalysed by chorismate mutase / prephenate dehydratase: pheA (QT03_C0001G0403).
Prephenate <=> Phenylpyruvate. Prephenate <=> Phenylpyruvate + H2O + CO2 (R01373, EC 4.2.1.51). Catalysed by chorismate mutase / prephenate dehydratase: pheA.
Phenylpyruvate <=> L-Phenylalanine. L-Phenylalanine + 2-Oxoglutarate <=> Phenylpyruvate + L-Glutamate (R00694, EC 2.6.1.1). Catalysed by aspartate aminotransferase: QT03_C0001G0268.
4-Aminobutanoate <=> Succinate semialdehyde. 4-Aminobutanoate + 2-Oxoglutarate <=> Succinate semialdehyde + L-Glutamate (R01648, EC 2.6.1.19). Catalysed by 4-aminobutyrate aminotransferase: argD (QT03_C0001G1117).
alpha-D-Glucose 6-phosphate <=> D-Glucose 1-phosphate. D-Glucose 1-phosphate <=> alpha-D-Glucose 6-phosphate (R00959, EC 5.4.2.2). Catalysed by phosphomannomutase / phosphoglucomutase: QT03_C0001G0998.
L-Arogenate <=> L-Phenylalanine. L-Arogenate <=> L-Phenylalanine + H2O + CO2 (R00691, EC 4.2.1.51). Catalysed by chorismate mutase / prephenate dehydratase: pheA.
UDP-N,N'-diacetylbacillosamine <=> 2,4-Diacetamido-2,4,6-trideoxy-D-mannopyranose. UDP-N,N'-diacetylbacillosamine + H2O <=> UDP + 2,4-Diacetamido-2,4,6-trideoxy-D-mannopyranose (R10187, EC 3.2.1.184). Catalysed by GDP/UDP-N,N'-diacetylbacillosamine 2-epimerase (hydrolysing): QT03_C0001G0657.
D-Glucose 1-phosphate <=> D-Glucose 6-phosphate (R08639, EC 5.4.2.2). Catalysed by phosphomannomutase / phosphoglucomutase: QT03_C0001G0998.
D-Ribose 5-phosphate <=> 5-Phospho-alpha-D-ribose 1-diphosphate. ATP + D-Ribose 5-phosphate <=> AMP + 5-Phospho-alpha-D-ribose 1-diphosphate (R01049, EC 2.7.6.1). Catalysed by ribose-phosphate pyrophosphokinase: QT03_C0001G0269, QT03_C0001G0505.
D-Ribose 5-phosphate + D-Glyceraldehyde 3-phosphate + L-Glutamine <=> Pyridoxal phosphate. D-Ribose 5-phosphate + D-Glyceraldehyde 3-phosphate + L-Glutamine <=> Pyridoxal phosphate + L-Glutamate + 3 H2O + Orthophosphate (R10089, EC 4.3.3.6). Catalysed by pyridoxal 5'-phosphate synthase pdxS subunit: QT03_C0001G0284; pyridoxal 5'-phosphate synthase pdxT subunit: QT03_C0001G0285.
Octanoic acid <=> [Lipoyl-carrier protein E2]-N6-octanoyl-L-lysine. ATP + Octanoic acid + Lipoyl-carrier protein E2 <=> [Lipoyl-carrier protein E2]-N6-octanoyl-L-lysine + AMP + Diphosphate (R12429, EC 6.3.1.20). Catalysed by lipoate---protein ligase: QT03_C0001G0350, QT03_C0001G0351.
3-Oxopropanoate <=> beta-Alanine. beta-Alanine + 2-Oxoglutarate <=> 3-Oxopropanoate + L-Glutamate (R00908, EC 2.6.1.19). Catalysed by 4-aminobutyrate aminotransferase: argD.
L-Glutamate <=> L-Glutamine. L-Glutamine + H2O <=> L-Glutamate + Ammonia (R00256, EC 3.5.1.2, 6.3.5.5). Catalysed by carbamoyl-phosphate synthase large subunit: carB; carbamoyl-phosphate synthase small subunit: carA; phosphoribosylformylglycinamidine synthase subunit PurQ / glutaminase: QT03_C0001G0300.
2-Oxoglutarate <=> L-Glutamate. L-Glutamate + NAD+ + H2O <=> 2-Oxoglutarate + Ammonia + NADH + H+ (R00243, EC 1.4.1.3). Catalysed by glutamate dehydrogenase (NAD(P)+): QT03_C0001G0190.
(4R)-4-Hydroxy-2-oxoglutarate <=> L-erythro-4-Hydroxyglutamate. L-erythro-4-Hydroxyglutamate + 2-Oxoglutarate <=> (4R)-4-Hydroxy-2-oxoglutarate + L-Glutamate (R05052, EC 2.6.1.1). Catalysed by aspartate aminotransferase: QT03_C0001G0268.
Ammonia <=> Carbamoyl phosphate. ATP + Ammonia + HCO3- <=> ADP + Carbamoyl phosphate + H2O (R00150, EC 2.7.2.2). Catalysed by carbamate kinase: QT03_C0001G1114.
Acetate <=> Acetyl-CoA. ATP + Acetate + CoA <=> ADP + Acetyl-CoA + Orthophosphate (R00229, EC 6.2.1.13). Catalysed by acetate---CoA ligase (ADP-forming) subunit alpha: QT03_C0001G1308; acetate---CoA ligase (ADP-forming) subunit beta: QT03_C0001G0017.
Acetyl phosphate <=> Acetate. Acetyl phosphate + H2O <=> Acetate + Orthophosphate (R00317, EC 3.6.1.7). Catalysed by acylphosphatase: acyP (QT03_C0001G0333).
Pyruvate <=> Acetyl-CoA. Pyruvate + CoA + NAD+ <=> Acetyl-CoA + CO2 + NADH + H+ (R00209, EC 1.2.1.104). Catalysed by pyruvate dehydrogenase E1 component subunit alpha: QT03_C0001G0817; pyruvate dehydrogenase E1 component subunit beta: QT03_C0001G0818; pyruvate dehydrogenase E2 component (dihydrolipoyllysine-residue acetyltransferase): QT03_C0001G0819.
L-Cysteate <=> 3-Sulfopyruvate. L-Cysteate + 2-Oxoglutarate <=> 3-Sulfopyruvate + L-Glutamate (R02433, EC 2.6.1.1). Catalysed by aspartate aminotransferase: QT03_C0001G0268.
3-Sulfinylpyruvate <=> 3-Sulfino-L-alanine. 3-Sulfino-L-alanine + 2-Oxoglutarate <=> 3-Sulfinylpyruvate + L-Glutamate (R02619, EC 2.6.1.1). Catalysed by aspartate aminotransferase: QT03_C0001G0268.
Mercaptopyruvate <=> L-Cysteine. L-Cysteine + 2-Oxoglutarate <=> Mercaptopyruvate + Glutamate (R00896, EC 2.6.1.1). Catalysed by aspartate aminotransferase: QT03_C0001G0268.
Glycine <=> N,N-Dimethylglycine. 2 S-Adenosyl-L-methionine + Glycine <=> 2 S-Adenosyl-L-homocysteine + N,N-Dimethylglycine (R10060, EC 2.1.1.156). Catalysed by glycine/sarcosine N-methyltransferase: QT03_C0001G0105.
D-Glutamate <=> D-Glutamine. D-Glutamine + H2O <=> D-Glutamate + Ammonia (R01579, EC 3.5.1.2). Catalysed by phosphoribosylformylglycinamidine synthase subunit PurQ / glutaminase: QT03_C0001G0300.
GTP <=> Guanosine 3'-diphosphate 5'-triphosphate. ATP + GTP <=> AMP + Guanosine 3'-diphosphate 5'-triphosphate (R00429, EC 2.7.6.5). Catalysed by GTP diphosphokinase / guanosine-3',5'-bis(diphosphate) 3'-diphosphatase: QT03_C0001G1103.
Guanosine 3',5'-bis(diphosphate) <=> GDP. Guanosine 3',5'-bis(diphosphate) + H2O <=> GDP + Diphosphate (R00336, EC 3.1.7.2). Catalysed by GTP diphosphokinase / guanosine-3',5'-bis(diphosphate) 3'-diphosphatase: QT03_C0001G1103.
dGTP <=> dGMP. dGTP + H2O <=> dGMP + Diphosphate (R01855, EC 3.6.1.-). Catalysed by XTP/dITP diphosphohydrolase: QT03_C0001G0016, QT03_C0001G0119.
Folinic acid <=> 5,10-Methenyltetrahydrofolate. ATP + Folinic acid + H+ <=> ADP + Orthophosphate + 5,10-Methenyltetrahydrofolate (R02301, EC 6.3.3.2). Catalysed by 5-formyltetrahydrofolate cyclo-ligase: QT03_C0001G0305.
Tetrahydrofolate <=> 10-Formyltetrahydrofolate. L-Methionyl-tRNA + 10-Formyltetrahydrofolate <=> Tetrahydrofolate + N-Formylmethionyl-tRNA (R03940, EC 2.1.2.9). Catalysed by methionyl-tRNA formyltransferase: QT03_C0001G0664.
Tetrahydrofolate <=> 5,10-Methenyltetrahydrofolate. 5'-Phosphoribosylglycinamide + 5,10-Methenyltetrahydrofolate + H2O <=> 5'-Phosphoribosyl-N-formylglycinamide + Tetrahydrofolate (R04326, EC 2.1.2.2). Catalysed by phosphoribosylglycinamide formyltransferase 1: QT03_C0001G0313.
dADP <=> dAMP. ATP + dAMP <=> ADP + dADP (R01547, EC 2.7.4.3). Catalysed by adenylate kinase: QT03_C0001G0340; adenylate kinase: QT03_C0001G0950.
Cob(I)yrinate a,c diamide <=> Adenosyl cobyrinate a,c diamide. Cob(I)yrinate a,c diamide + ATP <=> Adenosyl cobyrinate a,c diamide + Triphosphate (R05220, EC 2.5.1.17). Catalysed by cob(I)alamin adenosyltransferase: QT03_C0001G0109.
2-Oxobutanoate <=> Propanoyl-CoA. 2 Oxidized ferredoxin + 2-Oxobutanoate + CoA <=> 2 Reduced ferredoxin + Propanoyl-CoA + CO2 + 2 H+ (R01199, EC 1.2.7.1). Catalysed by pyruvate ferredoxin oxidoreductase alpha subunit: QT03_C0001G0330; pyruvate ferredoxin oxidoreductase beta subunit: QT03_C0001G0331; pyruvate ferredoxin oxidoreductase delta subunit: QT03_C0001G0328; 2-oxoisovalerate/pyruvate ferredoxin oxidoreductase gamma subunit: QT03_C0001G0327.
(S)-3-Methyl-2-oxopentanoic acid <=> (S)-2-Methylbutanoyl-CoA. (S)-3-Methyl-2-oxopentanoic acid + CoA + 2 Oxidized ferredoxin <=> (S)-2-Methylbutanoyl-CoA + CO2 + 2 Reduced ferredoxin + H+ (R08567, EC 1.2.7.7). Catalysed by 2-oxoisovalerate/pyruvate ferredoxin oxidoreductase gamma subunit: QT03_C0001G0327.
CDP <=> CMP. ATP + CMP <=> ADP + CDP (R00512, EC 2.7.4.25). Catalysed by CMP/dCMP kinase: QT03_C0001G0396.
dUDP <=> dUMP. ATP + dUMP <=> ADP + dUDP (R02098, EC 2.7.4.9). Catalysed by dTMP kinase: QT03_C0001G1153.
dUMP <=> dCMP. dCMP + H2O <=> dUMP + Ammonia (R01663, EC 3.5.4.12). Catalysed by dCMP deaminase: QT03_C0001G0820.
L-Serine <=> 5,10-Methylenetetrahydromethanopterin. L-Serine + 5,6,7,8-Tetrahydromethanopterin <=> 5,10-Methylenetetrahydromethanopterin + Glycine + H2O (R09099, EC 2.1.2.1). Catalysed by glycine hydroxymethyltransferase: glyA.
alpha-D-Ribose 1-phosphate <=> D-Ribose 5-phosphate (R01057, EC 5.4.2.2). Catalysed by phosphomannomutase / phosphoglucomutase: QT03_C0001G0998.
Riboflavin <=> FMN. CTP + Riboflavin <=> CDP + FMN (R08574, EC 2.7.1.161). Catalysed by riboflavin kinase, archaea type: QT03_C0001G0834.
Thiamin diphosphate <=> Thiamin triphosphate. Thiamin diphosphate + ADP <=> Thiamin triphosphate + AMP (R11319, EC 2.7.4.3). Catalysed by adenylate kinase: QT03_C0001G0340.
Inositol 1-phosphate <=> myo-Inositol. Inositol 1-phosphate + H2O <=> myo-Inositol + Orthophosphate (R01185, EC 3.1.3.25). Catalysed by myo-inositol-1(or 4)-monophosphatase: QT03_C0001G0046.
2,5-Dioxopentanoate <=> 2-Oxoglutarate. 2,5-Dioxopentanoate + NAD+ + H2O <=> 2-Oxoglutarate + NADH + H+ (R11768, EC 1.2.1.-). Catalysed by alpha-ketoglutaric semialdehyde dehydrogenase: aldH (QT03_C0001G1116).
NAD+ <=> NADP+. ATP + NAD+ <=> ADP + NADP+ (R00104, EC 2.7.1.23). Catalysed by NAD+ kinase: QT03_C0001G1022.
dCDP <=> dCMP. ATP + dCMP <=> ADP + dCDP (R01665, EC 2.7.4.25). Catalysed by CMP/dCMP kinase: QT03_C0001G0396.
4-Methyl-2-oxopentanoate <=> 3-Methylbutanoyl-CoA. 4-Methyl-2-oxopentanoate + CoA + 2 Oxidized ferredoxin <=> 3-Methylbutanoyl-CoA + CO2 + 2 Reduced ferredoxin + H+ (R08566, EC 1.2.7.7). Catalysed by 2-oxoisovalerate/pyruvate ferredoxin oxidoreductase gamma subunit: QT03_C0001G0327.
4-Guanidinobutanoate <=> 4-Aminobutanoate. L-Arginine + 4-Aminobutanoate <=> L-Ornithine + 4-Guanidinobutanoate (R01989, EC 2.1.4.1). Catalysed by glycine amidinotransferase: QT03_C0001G0659.
Indole <=> L-Tryptophan. L-Serine + Indole <=> L-Tryptophan + H2O (R00674, EC 4.2.1.20). Catalysed by tryptophan synthase alpha chain: trpA; tryptophan synthase beta chain: QT03_C0001G0413.
4a-Hydroxytetrahydrobiopterin <=> Dihydrobiopterin. 4a-Hydroxytetrahydrobiopterin <=> Dihydrobiopterin + H2O (R04734, EC 4.2.1.96). Catalysed by 4a-hydroxytetrahydrobiopterin dehydratase: QT03_C0001G0741.
Propanoate <=> Propanoyl-CoA. ATP + Propanoate + CoA <=> ADP + Orthophosphate + Propanoyl-CoA (R00920, EC 6.2.1.13). Catalysed by acetate---CoA ligase (ADP-forming) subunit alpha: QT03_C0001G1308; acetate---CoA ligase (ADP-forming) subunit beta: QT03_C0001G0017.
myo-Inositol 4-phosphate <=> myo-Inositol. myo-Inositol 4-phosphate + H2O <=> myo-Inositol + Orthophosphate (R01186, EC 3.1.3.25). Catalysed by myo-inositol-1(or 4)-monophosphatase: QT03_C0001G0046.
D-Glucose 6-phosphate <=> D-Fructose 6-phosphate (R00771, EC 5.3.1.9). Catalysed by glucose-6-phosphate isomerase, archaeal: QT03_C0001G0964.
D-Glucose 6-phosphate <=> 1D-myo-Inositol 3-phosphate (R07324, EC 5.5.1.4). Catalysed by myo-inositol-1-phosphate synthase: QT03_C0001G0064.
L-Asparagine <=> L-Aspartate. L-Asparagine + H2O <=> L-Aspartate + Ammonia (R00485, EC 3.5.1.1). Catalysed by L-asparaginase: QT03_C0001G0068.
L-Asparagine <=> L-Aspartate. ATP + L-Aspartate + L-Glutamine + H2O <=> AMP + Diphosphate + L-Asparagine + L-Glutamate (R00578, EC 6.3.5.4). Catalysed by asparagine synthase (glutamine-hydrolysing): QT03_C0001G0583, asnB (QT03_C0001G1201).
ITP <=> IMP. ITP + H2O <=> IMP + Diphosphate (R00720, EC 3.6.1.66). Catalysed by XTP/dITP diphosphohydrolase: QT03_C0001G0016, QT03_C0001G0119.
ITP <=> IDP. ATP + IDP <=> ADP + ITP (R00722, EC 2.7.4.6). Catalysed by nucleoside-diphosphate kinase: QT03_C0001G0898.
Dolichyl phosphate D-mannose <=> GDP-mannose + Dolichyl phosphate. GDP-mannose + Dolichyl phosphate <=> GDP + Dolichyl phosphate D-mannose (R01009, EC 2.4.1.83). Catalysed by dolichol-phosphate mannosyltransferase: QT03_C0001G0628, QT03_C0001G0666.
D-Ribose <=> D-Ribose 5-phosphate. ATP + D-Ribose <=> ADP + D-Ribose 5-phosphate (R01051, EC 2.7.1.15). Catalysed by ribokinase: QT03_C0001G0974.
Cob(I)alamin <=> Cobamide coenzyme. ATP + Cob(I)alamin <=> Triphosphate + Cobamide coenzyme (R01492, EC 2.5.1.17). Catalysed by cob(I)alamin adenosyltransferase: QT03_C0001G0109.
Nicotinamide D-ribonucleotide <=> NAD+. ATP + Nicotinamide D-ribonucleotide <=> Diphosphate + NAD+ (R00137, EC 2.7.7.1). Catalysed by nicotinamide-nucleotide adenylyltransferase: QT03_C0001G0282.
beta-D-Fructose 6-phosphate <=> alpha-D-Glucose 6-phosphate. alpha-D-Glucose 6-phosphate <=> beta-D-Fructose 6-phosphate (R02740, EC 5.3.1.9). Catalysed by glucose-6-phosphate isomerase, archaeal: QT03_C0001G0964.
2-Deoxy-D-ribose 5-phosphate <=> Deoxyribose. 2-Deoxy-D-ribose 5-phosphate + ADP <=> Deoxyribose + ATP (R02750, EC 2.7.1.15). Catalysed by ribokinase: QT03_C0001G0974.
XTP <=> Xanthosine 5'-phosphate. XTP + H2O <=> Xanthosine 5'-phosphate + Diphosphate (R02720, EC 3.6.1.66). Catalysed by XTP/dITP diphosphohydrolase: QT03_C0001G0016, QT03_C0001G0119.
Carbamate <=> Carbamoyl phosphate. ATP + Carbamate <=> ADP + Carbamoyl phosphate (R01395, EC 2.7.2.2, 6.3.5.5). Catalysed by carbamate kinase: QT03_C0001G1114; carbamoyl-phosphate synthase large subunit: carB; carbamoyl-phosphate synthase small subunit: carA.
D-Allose 6-phosphate <=> D-Allulose 6-phosphate (R09030, EC 5.3.1.6). Catalysed by ribose 5-phosphate isomerase B: rpiB.
L-Selenocysteine <=> L-Alanine + Hydrogen selenide. L-Selenocysteine + Reduced acceptor <=> Hydrogen selenide + L-Alanine + Acceptor (R03599, EC 4.4.1.16). Catalysed by cysteine desulfurase / selenocysteine lyase: QT03_C0001G0243, QT03_C0001G0825.
Glutaminyl-tRNA <=> L-Glutamyl-tRNA(Gln). Glutaminyl-tRNA + L-Glutamate + Orthophosphate + ADP <=> L-Glutamyl-tRNA(Gln) + L-Glutamine + ATP + H2O (R03905, EC 6.3.5.7). Catalysed by aspartyl-tRNA(Asn)/glutamyl-tRNA(Gln) amidotransferase subunit A: QT03_C0001G0045; aspartyl-tRNA(Asn)/glutamyl-tRNA(Gln) amidotransferase subunit B: QT03_C0001G0047; aspartyl-tRNA(Asn)/glutamyl-tRNA(Gln) amidotransferase subunit C: gatC (QT03_C0001G0044); glutamyl-tRNA(Gln) amidotransferase subunit E: QT03_C0001G0060; glutamyl-tRNA(Gln) amidotransferase subunit D: QT03_C0001G0071, QT03_C0001G0072.
L-Selenomethionine <=> Selenomethionyl-tRNA(Met). ATP + L-Selenomethionine + tRNA(Met) <=> AMP + Diphosphate + Selenomethionyl-tRNA(Met) (R04773, EC 6.1.1.10). Catalysed by methionyl-tRNA synthetase: metG (QT03_C0001G1332).
(R)-Lipoate <=> Lipoyl-AMP. ATP + (R)-Lipoate <=> Diphosphate + Lipoyl-AMP (R07770, EC 6.3.1.20). Catalysed by lipoate---protein ligase: QT03_C0001G0350, QT03_C0001G0351.
(S)-2-Aminobutanoate <=> 2-Oxobutanoate. (S)-2-Aminobutanoate + 2-Oxoglutarate <=> 2-Oxobutanoate + L-Glutamate (R10991, EC 2.6.1.42). Catalysed by branched-chain amino acid aminotransferase: ilvE.
(R)-Lipoate <=> Enzyme N6-(lipoyl)lysine. ATP + (R)-Lipoate + [Lipoyl-carrier protein]-L-lysine <=> Protein N6-(lipoyl)lysine + AMP + Diphosphate (R11143, EC 6.3.1.20). Catalysed by lipoate---protein ligase: QT03_C0001G0350, QT03_C0001G0351.
(R)-Lipoate <=> Lipoylprotein. ATP + (R)-Lipoate + Glycine cleavage system H <=> Lipoylprotein + AMP + Diphosphate (R12433, EC 6.3.1.20). Catalysed by lipoate---protein ligase: QT03_C0001G0350, QT03_C0001G0351.
Dihydrolipoate <=> Dihydrolipoyl-AMP. ATP + Dihydrolipoate <=> Dihydrolipoyl-AMP + Diphosphate (R12434). Catalysed by lipoate---protein ligase: QT03_C0001G0350, QT03_C0001G0351.

## Other genes on the map
QT03_C0001G0370: V-type ATP synthase subunit H [K02107]
QT03_C0001G0376: V-type ATP synthase subunit A, V-type H+-transporting ATPase subunit A [K02117; EC 7.1.2.2, 7.2.2.1]
QT03_C0001G0377: V-type H+-transporting ATPase subunit B [K02118]
QT03_C0001G0374: A-type ATP synthase subunit C, V-type H+-transporting ATPase subunit C [K02119]
QT03_C0001G0378: V-type H+-transporting ATPase subunit D [K02120]
QT03_C0001G0373: V-type H+-transporting ATPase subunit E [K02121]
QT03_C0001G0375: A-type ATP synthase subunit F, V-type H+-transporting ATPase subunit F [K02122]
QT03_C0001G0371: V-type H+-transporting ATPase subunit I [K02123]
QT03_C0001G0372: V-type H+-transporting ATPase subunit K [K02124]
QT03_C0001G0052: cytochrome c oxidase subunit II [K02275; EC 7.1.1.9]

## Modules complete in this genome
Shikimate pathway, phosphoenolpyruvate + erythrose-4P => chorismate (M00022)
Tryptophan biosynthesis, chorismate => tryptophan (M00023)
C10-C20 isoprenoid biosynthesis, bacteria (M00364)
C10-C20 isoprenoid biosynthesis, archaea (M00365)
Adenine ribonucleotide biosynthesis, IMP => ADP,ATP (M00049)
De novo pyrimidine biosynthesis, glutamine (+ PRPP) => UMP (M00051)
Pyrimidine ribonucleotide biosynthesis, UMP => UDP/UTP,CDP/CTP (M00052)
C1-unit interconversion, prokaryotes (M00140)
PRPP biosynthesis, ribose-5P => PRPP (M00005)
Pentose phosphate pathway, non-oxidative phase, fructose-6P => ribose-5P (M00007)
V/A-type ATPase, prokaryotes (M00159)
Pyruvate oxidation, pyruvate => acetyl-CoA (M00307)
UDP-GlcNAc biosynthesis, prokaryotes, Fru-6P => UDP-GlcNAc (M00909)
Pyridoxal phosphate biosynthesis, R5P + glyceraldehyde-3P + glutamine => pyridoxal-P (M00916)
GDP-Man biosynthesis, Fru-6P => GDP-Man (M01000)

## Related pathways
Glycolysis / Gluconeogenesis; Citrate cycle (TCA cycle); Pentose phosphate pathway; Pentose and glucuronate interconversions; Fructose and mannose metabolism; Galactose metabolism; Fatty acid degradation; Oxidative phosphorylation; Arginine biosynthesis; Purine metabolism; Pyrimidine metabolism; Alanine, aspartate and glutamate metabolism; Glycine, serine and threonine metabolism; Cysteine and methionine metabolism; Valine, leucine and isoleucine degradation; Valine, leucine and isoleucine biosynthesis; Arginine and proline metabolism; Phenylalanine, tyrosine and tryptophan biosynthesis; beta-Alanine metabolism; Selenocompound metabolism; Cyanoamino acid metabolism; Starch and sucrose metabolism; Amino sugar and nucleotide sugar metabolism; Streptomycin biosynthesis; Polyketide sugar unit biosynthesis; Acarbose and validamycin biosynthesis; Exopolysaccharide biosynthesis; Inositol phosphate metabolism; Glycerophospholipid metabolism; Pyruvate metabolism; Glyoxylate and dicarboxylate metabolism; Propanoate metabolism; Butanoate metabolism; One carbon pool by folate; Methane metabolism; Carbon fixation by Calvin cycle; Other carbon fixation pathways; Thiamine metabolism; Riboflavin metabolism; Nicotinate and nicotinamide metabolism; Pantothenate and CoA biosynthesis; Lipoic acid metabolism; Folate biosynthesis; Porphyrin metabolism; Terpenoid backbone biosynthesis; Nitrogen metabolism; Biosynthesis of various plant secondary metabolites
